One subsystem of AAA027E14_SEED_model (celawson87/reverseEcology), a genome-scale metabolic model of an organism or community that the file does not name: 7 reactions and 3 genes.
The model file names no subsystems; reactions are grouped by the subsystem or pathway that their identifiers have in BiGG, VMH, KEGG or MetaCyc, so a group may be only a fragment of its pathway.

- (R)-3-Hydroxyoctanoyl-[acyl-carrier protein] + NADP ⇌ H+ + 3-oxooctanoyl-acp + NADPH in the cytosol_0. (3R)-3-Hydroxyoctanoyl-[acyl-carrier-protein]:NADP+ oxidoreductase (EC 2.3.1.86), encoded by AAA027E14_CDS_112 or AAA027E14_CDS_36 or AAA027E14_CDS_578.
- HMA + NADP ⇌ H+ + 3-oxotetradecanoyl-acp + NADPH in the cytosol_0. (3R)-3-Hydroxytetradecanoyl-[acyl-carrier-protein]:NADP+ (EC 2.3.1.86), encoded by AAA027E14_CDS_112 or AAA027E14_CDS_36 or AAA027E14_CDS_578.
- NADP + D-3-Hydroxyhexanoyl-[acp] ⇌ H+ + 3-Oxohexanoyl-[acp] + NADPH in the cytosol_0. (3R)-3-Hydroxyhexanoyl-[acyl-carrier-protein]:NADP+ oxidoreductase (EC 2.3.1.86), encoded by AAA027E14_CDS_112 or AAA027E14_CDS_36 or AAA027E14_CDS_578.
- NADP + D-3-Hydroxydodecanoyl-[acp] ⇌ 3-oxododecanoyl-acp + H+ + NADPH in the cytosol_0. (3R)-3-Hydroxydodecanoyl-[acyl-carrier-protein]:NADP+ oxidoreductase (EC 2.3.1.86), encoded by AAA027E14_CDS_112 or AAA027E14_CDS_36 or AAA027E14_CDS_578.
- R-3-hydroxypalmitoyl-acyl-carrierprotein- + NADP ⇌ 3-oxohexadecanoyl-acp + H+ + NADPH in the cytosol_0. (3R)-3-Hydroxypalmitoyl-[acyl-carrier-protein]:NADP+ oxidoreductase (EC 2.3.1.86), encoded by AAA027E14_CDS_112 or AAA027E14_CDS_36 or AAA027E14_CDS_578.
- NADP + (R)-3-Hydroxybutanoyl-[acyl-carrier protein] ⇌ H+ + Acetoacetyl-ACP + NADPH in the cytosol_0. (3R)-3-Hydroxybutanoyl-[acyl-carrier protein]:NADP+ oxidoreductase (EC 2.3.1.86), encoded by AAA027E14_CDS_112 or AAA027E14_CDS_36 or AAA027E14_CDS_578.
- (R)-3-Hydroxydecanoyl-[acyl-carrier protein] + NADP ⇌ H+ + 3-oxodecanoyl-acp + NADPH in the cytosol_0. (3R)-3-Hydroxydecanoyl-[acyl-carrier-protein]:NADP+ oxidoreductase (EC 2.3.1.86), encoded by AAA027E14_CDS_112 or AAA027E14_CDS_36 or AAA027E14_CDS_578.

Genes: AAA027E14_CDS_112, AAA027E14_CDS_36, AAA027E14_CDS_578

Subsystem: Fatty acid biosynthesis